Metabolite Repair in Limosilactobacillus reuteri
Subsystem of Lreu_LR6 (Lactobacillus_reuteri_MM41A_GEM), a genome-scale metabolic model of Limosilactobacillus reuteri. It holds 4 reactions and 2 genes.
The model file names no subsystems; reactions are grouped by the subsystem or pathway that their identifiers have in BiGG, VMH, KEGG or MetaCyc, so a group may be only a fragment of its pathway.

reaction | equation | compartment | EC | gene rule | PMID
NADH hydratase | H2O + NADH -> (R)-NADHX | cytosol | - | s0001_missing or DKZ32_08570 | -
NADH hydratase | H2O + NADH -> Adenosine 5'-(3-{5-[(2S)-5-carbamoyl-2-hydroxy-3,4-dihydropyridin-1-yl]-5-deoxy-?-D-ribofuranosyl} dihydrogen diphosphate) | cytosol | - | s0001_missing or DKZ32_08570 | -
NADPH hydratase | H2O + NADPH -> (R)-NADPHX | cytosol | - | s0001_missing or DKZ32_08570 | -
NADPH hydratase | H2O + NADPH -> (S)-NADPHX | cytosol | - | DKZ32_08570 or s0001_missing | -

Genes: s0001_missing, DKZ32_08570